Lactobacillus acidipiscis strain ACA-DC 1533 (Tjmoutinho/Lactobacillus): superpathway of chorismate metabolism
Organism: Ligilactobacillus acidipiscis
3 reactions and 1 gene.
The model file names no subsystems; reactions are grouped by the subsystem or pathway that their identifiers have in BiGG, VMH, KEGG or MetaCyc, so a group may be only a fragment of its pathway.

- H2O + GTP => Formate + H+ + 7,8-Dihydroneopterin 3'-triphosphate in the cytosol. GTP 7,8-8,9-dihydrolase (EC 3.5.4.16), encoded by 89059_._5_._peg_._135.
- 1-4-Dihydroxy-2-naphthoate + Farnesylfarnesylgeraniol => CO2 + PPi + 2-Demethylmenaquinol 8 in the cytosol. 1,4-dihydroxy-2-naphthoate octaprenyltransferase (EC 2.5.1.74), no gene assigned.
- S-Adenosyl-L-methionine + 2-Demethylmenaquinol 8 => S-Adenosyl-homocysteine + H+ + Menaquinol 8 in the cytosol. S-adenosylmethione:2-demthylmenaquinole methyltransferase (menaquinone 8) (EC 2.1.1.163), no gene assigned.